Vitamin B6 metabolism in Leptospira interrogans serovar Canicola
Subsystem of 211880.31 (emmamglass/PATHGENN), a genome-scale metabolic model of Leptospira interrogans serovar Canicola. It holds 10 reactions and 7 genes.
The model file names no subsystems; reactions are grouped by the subsystem or pathway that their identifiers have in BiGG, VMH, KEGG or MetaCyc, so a group may be only a fragment of its pathway.
The model names genes by KEGG entries, such as lis:LIL_12910. These are probably homologs, not this organism's own genes.

- 4-(Phosphonooxy)-threonine + NAD ⇌ 2-Amino-3-oxo-4-phosphonooxybutyrate + NADH + H+ in the cytosol. NAD-dependent threonine 4-phosphate dehydrogenase (EC 1.1.1.262), encoded by lis:LIL_12910.
- H+ + 2-Amino-3-oxo-4-phosphonooxybutyrate → 3-Amino-2-oxopropyl phosphate + CO2 in the cytosol. rxn05116, encoded by lis:LIL_12910.
- 3-Amino-2-oxopropyl phosphate + 1-deoxy-D-xylulose5-phosphate → 2 H2O + Phosphate + H+ + Pyridoxine phosphate in the cytosol. pyridoxine 5'-phosphate synthase (EC 2.6.99.2), encoded by lis:LIL_12376.
- Pyridoxine phosphate + O2 → Pyridoxal phosphate + H2O2 in the cytosol. 1.4.3.5 (Plastidal), encoded by lil:LA_1166.
- H2O + O2 + Pyridoxamine phosphate → NH3 + Pyridoxal phosphate + H2O2 in the cytosol. 1.4.3.5 (Plastidal), encoded by lil:LA_1166.
- Pyridoxol + O2 → Pyridoxal + H2O2 in the cytosol. Pyridoxine:oxygen oxidoreductase (deaminating) (EC 1.1.3.12, 1.4.3.5), encoded by lil:LA_1166.
- PM + H2O + O2 → NH3 + H2O2 + Pyridoxal in the cytosol. Pyridoxamine:oxygen oxidoreductase (deaminating) (EC 1.4.3.5), encoded by lil:LA_1166.
- 4-Phosphoerythronate + NAD ⇌ 2-Oxo-3-hydroxy-4-phosphobutanoate + NADH + H+ in the cytosol. 4-phospho-D-erythronate:NAD+ 2-oxidoreductase (EC 1.1.1.290), encoded by lkm:EFP84_14305.
- 4-(Phosphonooxy)-threonine + 2-Oxoglutarate ⇌ L-Glutamate + 2-Oxo-3-hydroxy-4-phosphobutanoate in the cytosol. O-Phospho-4-hydroxy-L-threonine:2-oxoglutarate aminotransferase (EC 2.6.1.52), encoded by lil:LA_0366.
- H2O + 4-(Phosphonooxy)-threonine → 4-Hydroxy-L-threonine + Phosphate in the cytosol. O-Phospho-4-hydroxy-L-threonine phospho-lyase (adding water) (EC 4.2.3.1), encoded by lil:LA_3747 or camp:CFT03427_1061.